One subsystem of all_models_refined (auz107/DS_Lab), a genome-scale metabolic model of Leishmania major: 4 reactions and 4 genes.

1. phenylalanine 4-monooxygenase
   O2 + L Phenylalanine + Tetrahydrobiopterin -> 4a hydroxytetrahydrobiopterin + H2O + L Tyrosine  (cytosol)
   Genes: LmjF28.1280

2. Tyrosyl-tRNA synthetase, EC 6.1.1.1
   ATP + tRNA Tyr HOX + L Tyrosine -> AMP + Diphosphate + L Tyrosyl tRNA Tyr  (cytosol)
   Genes: LmjF14.1370

3. phenylalanine 4-monooxygenase
   O2 + L Phenylalanine + Tetrahydrobiopterin -> 6 7 Dihydrobiopterin + H2O + L Tyrosine  (cytosol)
   Genes: LmjF28.1280

4. Phenylalanyl-tRNA synthetase, EC 6.1.1.20
   ATP + L Phenylalanine + tRNA Phe HOX -> AMP + L Phenylalanyl tRNA Phe + Diphosphate  (cytosol)
   Genes: LmjF19.1040 and LmjF32.0870

Subsystem: *Phenylalanine, Tyrosine, Tryptophan biosynthesis